A KEGG organism pathway
Organism: Enterococcus saccharolyticus (Prokaryotes > Bacteria > Bacilli > Enterococcus)
Genes are placed on KEGG's reference pathway by orthology. The organism may not use every step.
Only part of this genome's gene assignments is listed here.

## Reaction sequence 1 (genes listed for only part of it)
(1) Pyruvate <=> (S)-2-Acetolactate. (S)-2-Acetolactate + CO2 <=> 2 Pyruvate (R00226, EC 2.2.1.6). Catalysed by acetolactate synthase I/III small subunit: ilvN (ACMHDP_01135).
(2) (S)-2-Acetolactate <=> 3-Hydroxy-3-methyl-2-oxobutanoic acid (R05071, EC 1.1.1.86). Catalysed by ketol-acid reductoisomerase: ilvC (ACMHDP_01140).
(3) 3-Hydroxy-3-methyl-2-oxobutanoic acid <=> (R)-2,3-Dihydroxy-3-methylbutanoate. (R)-2,3-Dihydroxy-3-methylbutanoate + NADP+ <=> 3-Hydroxy-3-methyl-2-oxobutanoic acid + NADPH + H+ (R04440, EC 1.1.1.86). Catalysed by ketol-acid reductoisomerase: ilvC.
  Alternative to steps 2-3: (S)-2-Acetolactate => (R)-2,3-Dihydroxy-3-methylbutanoate. (R)-2,3-Dihydroxy-3-methylbutanoate + NADP+ <=> (S)-2-Acetolactate + NADPH + H+ (R04439, EC 1.1.1.86). Catalysed by ketol-acid reductoisomerase: ilvC.
(4) (R)-2,3-Dihydroxy-3-methylbutanoate <=> 3-Methyl-2-oxobutanoic acid. (R)-2,3-Dihydroxy-3-methylbutanoate <=> 3-Methyl-2-oxobutanoic acid + H2O (R04441, EC 4.2.1.9). Catalysed by dihydroxy-acid dehydratase: ilvD (ACMHDP_01125), ilvD (ACMHDP_12585).
(5) 3-Methyl-2-oxobutanoic acid <=> L-Valine. Reaction R01214.
(6) New starting compound: 2-Oxobutanoate <=> (S)-2-Aceto-2-hydroxybutanoate. Pyruvate + 2-Oxobutanoate <=> (S)-2-Aceto-2-hydroxybutanoate + CO2 (R08648, EC 2.2.1.6). Catalysed by acetolactate synthase I/III small subunit: ilvN.
(7) (S)-2-Aceto-2-hydroxybutanoate <=> (R)-3-Hydroxy-3-methyl-2-oxopentanoate (R05069, EC 1.1.1.86). Catalysed by ketol-acid reductoisomerase: ilvC.
(8) (R)-3-Hydroxy-3-methyl-2-oxopentanoate <=> (R)-2,3-Dihydroxy-3-methylpentanoate. (R)-2,3-Dihydroxy-3-methylpentanoate + NADP+ <=> (R)-3-Hydroxy-3-methyl-2-oxopentanoate + NADPH + H+ (R05068, EC 1.1.1.86). Catalysed by ketol-acid reductoisomerase: ilvC.
(9) (R)-2,3-Dihydroxy-3-methylpentanoate <=> (S)-3-Methyl-2-oxopentanoic acid. (R)-2,3-Dihydroxy-3-methylpentanoate <=> (S)-3-Methyl-2-oxopentanoic acid + H2O (R05070, EC 4.2.1.9). Catalysed by dihydroxy-acid dehydratase: ilvD.
(10) (S)-3-Methyl-2-oxopentanoic acid <=> L-Isoleucine. Reaction R02199.

## Reaction sequence 2
(1) 3-Methyl-2-oxobutanoic acid + Acetyl-CoA <=> alpha-Isopropylmalate. alpha-Isopropylmalate + CoA <=> Acetyl-CoA + 3-Methyl-2-oxobutanoic acid + H2O (R01213, EC 2.3.3.13). Catalysed by 2-isopropylmalate synthase: ACMHDP_12860.
(2) alpha-Isopropylmalate <=> (2R,3S)-3-Isopropylmalate. alpha-Isopropylmalate <=> 2-Isopropylmaleate + H2O (R03968, EC 4.2.1.33). Catalysed by 3-isopropylmalate/(R)-2-methylmalate dehydratase large subunit: leuC (ACMHDP_12870); 3-isopropylmalate/(R)-2-methylmalate dehydratase small subunit: leuD (ACMHDP_12875). Then: (2R,3S)-3-Isopropylmalate <=> 2-Isopropylmaleate + H2O (R04001, EC 4.2.1.33). Catalysed by 3-isopropylmalate/(R)-2-methylmalate dehydratase large subunit: leuC; 3-isopropylmalate/(R)-2-methylmalate dehydratase small subunit: leuD.
(3) (2R,3S)-3-Isopropylmalate => 4-Methyl-2-oxopentanoate. (2R,3S)-3-Isopropylmalate + NAD+ <=> (2S)-2-Isopropyl-3-oxosuccinate + NADH + H+ (R04426, EC 1.1.1.85). Catalysed by 3-isopropylmalate dehydrogenase: leuB (ACMHDP_12865). Then: 4-Methyl-2-oxopentanoate + CO2 <=> (2S)-2-Isopropyl-3-oxosuccinate (R01652). Non-enzymatic.

## Reaction sequence 3 (genes listed for only part of it)
(1) Chorismate <=> Anthranilate. Chorismate + Ammonia <=> Anthranilate + Pyruvate + H2O (R00985, EC 4.1.3.27). Catalysed by anthranilate synthase component I: trpE (ACMHDP_01090). Alternatively: Chorismate + L-Glutamine <=> Anthranilate + Pyruvate + L-Glutamate (R00986, EC 4.1.3.27). Catalysed by anthranilate synthase component I: trpE.
(2) Anthranilate <=> N-(5-Phospho-D-ribosyl)anthranilate. Reaction R01073.
(3) N-(5-Phospho-D-ribosyl)anthranilate <=> 1-(2-Carboxyphenylamino)-1-deoxy-D-ribulose 5-phosphate. Reaction R03509.
(4) 1-(2-Carboxyphenylamino)-1-deoxy-D-ribulose 5-phosphate <=> Indoleglycerol phosphate. Reaction R03508.
(5) Indoleglycerol phosphate <=> L-Tryptophan. L-Serine + Indoleglycerol phosphate <=> L-Tryptophan + D-Glyceraldehyde 3-phosphate + H2O (R02722, EC 4.2.1.20). Catalysed by tryptophan synthase alpha chain: trpA (ACMHDP_01120).

## Reaction sequence 4
(1) L-Serine <=> O-Acetyl-L-serine. L-Serine + Acetyl-CoA <=> O-Acetyl-L-serine + CoA (R00586, EC 2.3.1.30). Catalysed by serine O-acetyltransferase: epsC (ACMHDP_09320).
(2) O-Acetyl-L-serine + Hydrogen sulfide <=> L-Cysteine. O-Acetyl-L-serine + Hydrogen sulfide <=> L-Cysteine + Acetate (R00897, EC 2.5.1.47). Catalysed by cysteine synthase: cysK (ACMHDP_02675).

## Reaction sequence 5 (genes listed for only part of it)
(1) D-Glucose 1-phosphate <=> dTDP-glucose. Reaction R02328.
(2) dTDP-glucose <=> dTDP-4-oxo-6-deoxy-D-glucose. dTDP-glucose <=> dTDP-4-oxo-6-deoxy-D-glucose + H2O (R06513, EC 4.2.1.46). Catalysed by dTDP-glucose 4,6-dehydratase: rfbB (ACMHDP_12015), rfbB (ACMHDP_12085).
(3) dTDP-4-oxo-6-deoxy-D-glucose <=> dTDP-4-dehydro-beta-L-rhamnose. Reaction R06514.
(4) dTDP-4-dehydro-beta-L-rhamnose <=> dTDP-L-rhamnose. dTDP-L-rhamnose + NADP+ <=> dTDP-4-dehydro-beta-L-rhamnose + NADPH + H+ (R02777, EC 1.1.1.133). Catalysed by dTDP-4-dehydrorhamnose reductase: rfbD (ACMHDP_12020).

## Reaction sequence 6 (genes listed for only part of it)
(1) 5-Phospho-alpha-D-ribose 1-diphosphate <=> 1-(5-Phospho-D-ribosyl)-ATP. Reaction R01071.
(2) 1-(5-Phospho-D-ribosyl)-ATP <=> Phosphoribosyl-AMP. 1-(5-Phospho-D-ribosyl)-ATP + H2O <=> Phosphoribosyl-AMP + Diphosphate (R04035, EC 3.6.1.31). Catalysed by phosphoribosyl-AMP cyclohydrolase / phosphoribosyl-ATP pyrophosphohydrolase: hisIE (ACMHDP_04505).
(3) Phosphoribosyl-AMP <=> 5-(5-Phospho-D-ribosylaminoformimino)-1-(5-phosphoribosyl)-imidazole-4-carboxamide. Phosphoribosyl-AMP + H2O <=> 5-(5-Phospho-D-ribosylaminoformimino)-1-(5-phosphoribosyl)-imidazole-4-carboxamide (R04037, EC 3.5.4.19). Catalysed by phosphoribosyl-AMP cyclohydrolase / phosphoribosyl-ATP pyrophosphohydrolase: hisIE.
(4) 5-(5-Phospho-D-ribosylaminoformimino)-1-(5-phosphoribosyl)-imidazole-4-carboxamide <=> N-(5'-Phospho-D-1'-ribulosylformimino)-5-amino-1-(5''-phospho-D-ribosyl)-4-imidazolecarboxamide. Reaction R04640.
(5) N-(5'-Phospho-D-1'-ribulosylformimino)-5-amino-1-(5''-phospho-D-ribosyl)-4-imidazolecarboxamide <=> D-erythro-1-(Imidazol-4-yl)glycerol 3-phosphate. N-(5'-Phospho-D-1'-ribulosylformimino)-5-amino-1-(5''-phospho-D-ribosyl)-4-imidazolecarboxamide + L-Glutamine <=> D-erythro-1-(Imidazol-4-yl)glycerol 3-phosphate + 1-(5'-Phosphoribosyl)-5-amino-4-imidazolecarboxamide + L-Glutamate (R04558, EC 4.3.2.10). Catalysed by imidazole glycerol-phosphate synthase subunit HisF: hisF (ACMHDP_04510); imidazole glycerol-phosphate synthase subunit HisH: hisH (ACMHDP_04520).
(6) D-erythro-1-(Imidazol-4-yl)glycerol 3-phosphate <=> 3-(Imidazol-4-yl)-2-oxopropyl phosphate. Reaction R03457.
(7) 3-(Imidazol-4-yl)-2-oxopropyl phosphate <=> L-Histidinol phosphate. L-Histidinol phosphate + 2-Oxoglutarate <=> 3-(Imidazol-4-yl)-2-oxopropyl phosphate + L-Glutamate (R03243, EC 2.6.1.9). Catalysed by histidinol-phosphate aminotransferase: hisC (ACMHDP_04530).
(8) L-Histidinol phosphate <=> L-Histidinol. L-Histidinol phosphate + H2O <=> L-Histidinol + Orthophosphate (R03013, EC 3.1.3.15). Catalysed by histidinol-phosphatase (PHP family): ACMHDP_11795.
(9) L-Histidinol <=> L-Histidinal. L-Histidinol + NAD+ <=> L-Histidinal + NADH + H+ (R03012, EC 1.1.1.23). Catalysed by histidinol dehydrogenase: hisD (ACMHDP_04535).
(10) L-Histidinal <=> L-Histidine. L-Histidinal + H2O + NAD+ <=> L-Histidine + NADH + H+ (R01163, EC 1.1.1.23). Catalysed by histidinol dehydrogenase: hisD.

## Reaction sequence 7 (genes listed for only part of it)
(1) L-Aspartate <=> 4-Phospho-L-aspartate. ATP + L-Aspartate <=> ADP + 4-Phospho-L-aspartate (R00480, EC 2.7.2.4). Catalysed by aspartate kinase: ACMHDP_06215.
(2) 4-Phospho-L-aspartate <=> L-Aspartate 4-semialdehyde. Reaction R02291.
(3) L-Aspartate 4-semialdehyde <=> (2S,4S)-4-Hydroxy-2,3,4,5-tetrahydrodipicolinate. L-Aspartate 4-semialdehyde + Pyruvate <=> (2S,4S)-4-Hydroxy-2,3,4,5-tetrahydrodipicolinate + H2O (R10147, EC 4.3.3.7). Catalysed by 4-hydroxy-tetrahydrodipicolinate synthase: dapA (ACMHDP_06435).
(4) (2S,4S)-4-Hydroxy-2,3,4,5-tetrahydrodipicolinate <=> 2,3,4,5-Tetrahydrodipicolinate. 2,3,4,5-Tetrahydrodipicolinate + NAD+ + H2O <=> (2S,4S)-4-Hydroxy-2,3,4,5-tetrahydrodipicolinate + NADH + H+ (R04198, EC 1.17.1.8). Catalysed by 4-hydroxy-tetrahydrodipicolinate reductase: dapB (ACMHDP_06440). Alternatively: 2,3,4,5-Tetrahydrodipicolinate + NADP+ + H2O <=> (2S,4S)-4-Hydroxy-2,3,4,5-tetrahydrodipicolinate + NADPH + H+ (R04199, EC 1.17.1.8). Catalysed by 4-hydroxy-tetrahydrodipicolinate reductase: dapB.
(5) 2,3,4,5-Tetrahydrodipicolinate <=> LL-2,6-Diaminoheptanedioate. Reaction R07613.
(6) LL-2,6-Diaminoheptanedioate <=> meso-2,6-Diaminoheptanedioate (R02735, EC 5.1.1.7). Catalysed by diaminopimelate epimerase: dapF (ACMHDP_00190).
(7) meso-2,6-Diaminoheptanedioate <=> L-Lysine. meso-2,6-Diaminoheptanedioate <=> L-Lysine + CO2 (R00451, EC 4.1.1.20). Catalysed by diaminopimelate decarboxylase: lysA (ACMHDP_06430).

## Reaction sequence 8 (genes listed for only part of it)
(1) Phosphoenolpyruvate + D-Erythrose 4-phosphate <=> 2-Dehydro-3-deoxy-D-arabino-heptonate 7-phosphate. Phosphoenolpyruvate + D-Erythrose 4-phosphate + H2O <=> 2-Dehydro-3-deoxy-D-arabino-heptonate 7-phosphate + Orthophosphate (R01826, EC 2.5.1.54). Catalysed by 3-deoxy-7-phosphoheptulonate synthase: aroF (ACMHDP_02440).
(2) 2-Dehydro-3-deoxy-D-arabino-heptonate 7-phosphate <=> 3-Dehydroquinate. 2-Dehydro-3-deoxy-D-arabino-heptonate 7-phosphate <=> 3-Dehydroquinate + Orthophosphate (R03083, EC 4.2.3.4). Catalysed by 3-dehydroquinate synthase: aroB (ACMHDP_02435).
(3) 3-Dehydroquinate <=> 3-Dehydroshikimate. 3-Dehydroquinate <=> 3-Dehydroshikimate + H2O (R03084, EC 4.2.1.10). Catalysed by 3-dehydroquinate dehydratase I: aroD (ACMHDP_13580).
(4) 3-Dehydroshikimate <=> Shikimate. Reaction R02413.
(5) Shikimate <=> Shikimate 3-phosphate. Reaction R02412.
(6) Shikimate 3-phosphate <=> 5-O-(1-Carboxyvinyl)-3-phosphoshikimate. Phosphoenolpyruvate + Shikimate 3-phosphate <=> Orthophosphate + 5-O-(1-Carboxyvinyl)-3-phosphoshikimate (R03460, EC 2.5.1.19). Catalysed by 3-phosphoshikimate 1-carboxyvinyltransferase: aroA (ACMHDP_02420).
(7) 5-O-(1-Carboxyvinyl)-3-phosphoshikimate <=> Chorismate. 5-O-(1-Carboxyvinyl)-3-phosphoshikimate <=> Chorismate + Orthophosphate (R01714, EC 4.2.3.5). Catalysed by chorismate synthase: aroC (ACMHDP_02430).

## Reaction sequence 9 (genes listed for only part of it)
(1) Chorismate <=> Isochorismate. Reaction R01717.
(2) Isochorismate <=> 2-Succinyl-5-enolpyruvyl-6-hydroxy-3-cyclohexene-1-carboxylate. Isochorismate + 2-Oxoglutarate <=> 2-Succinyl-5-enolpyruvyl-6-hydroxy-3-cyclohexene-1-carboxylate + CO2 (R08165, EC 2.2.1.9). Catalysed by 2-succinyl-5-enolpyruvyl-6-hydroxy-3-cyclohexene-1-carboxylate synthase: menD (ACMHDP_02365).
(3) 2-Succinyl-5-enolpyruvyl-6-hydroxy-3-cyclohexene-1-carboxylate <=> (1R,6R)-6-Hydroxy-2-succinylcyclohexa-2,4-diene-1-carboxylate. Reaction R08166.
(4) (1R,6R)-6-Hydroxy-2-succinylcyclohexa-2,4-diene-1-carboxylate <=> 2-Succinylbenzoate. 2-Succinylbenzoate + H2O <=> (1R,6R)-6-Hydroxy-2-succinylcyclohexa-2,4-diene-1-carboxylate (R04031, EC 4.2.1.113). Catalysed by o-succinylbenzoate synthase: menC (ACMHDP_02355).
(5) 2-Succinylbenzoate <=> 2-Succinylbenzoyl-CoA. ATP + 2-Succinylbenzoate + CoA <=> AMP + Diphosphate + 2-Succinylbenzoyl-CoA (R04030, EC 6.2.1.26). Catalysed by o-succinylbenzoate---CoA ligase: menE (ACMHDP_02375).
(6) 2-Succinylbenzoyl-CoA <=> 1,4-Dihydroxy-2-naphthoyl-CoA. 2-Succinylbenzoyl-CoA <=> 1,4-Dihydroxy-2-naphthoyl-CoA + H2O (R07263, EC 4.1.3.36). Catalysed by naphthoate synthase: menB (ACMHDP_02380).
(7) 1,4-Dihydroxy-2-naphthoyl-CoA <=> 1,4-Dihydroxy-2-naphthoate. 1,4-Dihydroxy-2-naphthoyl-CoA + H2O <=> 1,4-Dihydroxy-2-naphthoate + CoA (R07262, EC 3.1.2.28). Catalysed by 1,4-dihydroxy-2-naphthoyl-CoA hydrolase: ACMHDP_02385.
(8) 1,4-Dihydroxy-2-naphthoate + all-trans-Polyprenyl diphosphate <=> Demethylmenaquinol. Reaction R10757.
(9) Demethylmenaquinol <=> Menaquinol. Reaction R09736.

## Reaction sequence 10 (genes listed for only part of it)
(1) Acetyl-CoA <=> Acetoacetyl-CoA. Reaction R00238.
(2) Acetoacetyl-CoA + Acetyl-CoA <=> (S)-3-Hydroxy-3-methylglutaryl-CoA. (S)-3-Hydroxy-3-methylglutaryl-CoA + CoA <=> Acetyl-CoA + H2O + Acetoacetyl-CoA (R01978, EC 2.3.3.10). Catalysed by hydroxymethylglutaryl-CoA synthase: ACMHDP_00335.
(3) (S)-3-Hydroxy-3-methylglutaryl-CoA <=> (R)-Mevalonate. Reaction R02082.
(4) (R)-Mevalonate <=> (R)-5-Phosphomevalonate. ATP + (R)-Mevalonate <=> ADP + (R)-5-Phosphomevalonate (R02245, EC 2.7.1.36). Catalysed by mevalonate kinase: mvk (ACMHDP_10765).
(5) (R)-5-Phosphomevalonate <=> (R)-5-Diphosphomevalonate. Reaction R03245.
(6) (R)-5-Diphosphomevalonate <=> Isopentenyl diphosphate. ATP + (R)-5-Diphosphomevalonate <=> ADP + Orthophosphate + Isopentenyl diphosphate + CO2 (R01121, EC 4.1.1.33). Catalysed by diphosphomevalonate decarboxylase: mvaD (ACMHDP_10760).
(7) Isopentenyl diphosphate <=> Dimethylallyl diphosphate (R01123, EC 5.3.3.2). Catalysed by isopentenyl-diphosphate Delta-isomerase: fni (ACMHDP_10750).

## Reaction sequence 11 (genes listed for only part of it)
(1) Ammonia <=> L-Glutamine. ATP + L-Glutamate + Ammonia <=> ADP + Orthophosphate + L-Glutamine (R00253, EC 6.3.1.2). Catalysed by glutamine synthetase: glnA (ACMHDP_05825), glnA (ACMHDP_07885).
(2) L-Glutamine <=> Carbamoyl phosphate. 2 ATP + L-Glutamine + HCO3- + H2O <=> 2 ADP + Orthophosphate + L-Glutamate + Carbamoyl phosphate (R00575, EC 6.3.5.5). Catalysed by carbamoyl-phosphate synthase large subunit: carB (ACMHDP_02505).
(3) Carbamoyl phosphate <=> L-Citrulline. Carbamoyl phosphate + L-Ornithine <=> Orthophosphate + L-Citrulline (R01398, EC 2.1.3.3). Catalysed by ornithine carbamoyltransferase: argF (ACMHDP_00675).
(4) L-Citrulline <=> N-(L-Arginino)succinate. Reaction R01954.
(5) N-(L-Arginino)succinate <=> L-Arginine. N-(L-Arginino)succinate <=> Fumarate + L-Arginine (R01086, EC 4.3.2.1). Catalysed by argininosuccinate lyase: argH (ACMHDP_01040).
(6) L-Arginine <=> CO2 + Ammonia. Reaction R13308.

## Reaction sequence 12 (genes listed for only part of it)
(1) L-Aspartate <=> 4-Phospho-L-aspartate. Reaction R00480 (ACMHDP_06215), as in step 1 of reaction sequence 7.
(2) 4-Phospho-L-aspartate <=> L-Aspartate 4-semialdehyde. Reaction R02291.
(3) L-Aspartate 4-semialdehyde <=> L-Homoserine. Reaction R01773 or R01775.
(4) L-Homoserine <=> O-Phospho-L-homoserine. ATP + L-Homoserine <=> ADP + O-Phospho-L-homoserine (R01771, EC 2.7.1.39). Catalysed by homoserine kinase: thrB (ACMHDP_04605).
(5) O-Phospho-L-homoserine <=> L-Threonine. O-Phospho-L-homoserine + H2O <=> L-Threonine + Orthophosphate (R01466, EC 4.2.3.1). Catalysed by threonine synthase: thrC (ACMHDP_03245).

## Further reactions
  trans,trans-Farnesyl diphosphate <=> Presqualene diphosphate. 2 trans,trans-Farnesyl diphosphate <=> Diphosphate + Presqualene diphosphate (R00702, EC 2.5.1.96). Catalysed by 4,4'-diapophytoene synthase: ACMHDP_03035.
  Coproporphyrinogen III <=> Protoporphyrinogen IX. Coproporphyrinogen III + 2 S-Adenosyl-L-methionine <=> Protoporphyrinogen IX + 2 CO2 + 2 L-Methionine + 2 5'-Deoxyadenosine (R06895, EC 1.3.98.3). Catalysed by oxygen-independent coproporphyrinogen III oxidase: hemW (ACMHDP_01385).
  Protoporphyrin <=> Heme. Protoporphyrin + Fe2+ <=> Heme + 2 H+ (R00310, EC 4.98.1.1). Catalysed by protoporphyrin/coproporphyrin ferrochelatase: hemH (ACMHDP_02700), hemH (ACMHDP_09305).
  Glycine <=> L-Serine. 5,10-Methylenetetrahydrofolate + Glycine + H2O <=> Tetrahydrofolate + L-Serine (R00945, EC 2.1.2.1). Catalysed by glycine hydroxymethyltransferase: glyA (ACMHDP_10495).
  Glycine <=> Ammonia. Glycine + Tetrahydrofolate + NAD+ <=> 5,10-Methylenetetrahydrofolate + Ammonia + CO2 + NADH + H+ (R01221, EC 1.4.1.27). Catalysed by dihydrolipoyl dehydrogenase: lpdA (ACMHDP_03590).
  4-(Cytidine 5'-diphospho)-2-C-methyl-D-erythritol <=> 2-Phospho-4-(cytidine 5'-diphospho)-2-C-methyl-D-erythritol. 4-(Cytidine 5'-diphospho)-2-C-methyl-D-erythritol + ATP <=> 2-Phospho-4-(cytidine 5'-diphospho)-2-C-methyl-D-erythritol + ADP (R05634, EC 2.7.1.148). Catalysed by 4-diphosphocytidyl-2-C-methyl-D-erythritol kinase: ispE (ACMHDP_09160).
  Indoleglycerol phosphate <=> Indole. Indoleglycerol phosphate <=> Indole + D-Glyceraldehyde 3-phosphate (R02340, EC 4.2.1.20). Catalysed by tryptophan synthase alpha chain: trpA.
  L-Methionine <=> S-Adenosyl-L-methionine. Orthophosphate + Diphosphate + S-Adenosyl-L-methionine <=> ATP + L-Methionine + H2O (R00177, EC 2.5.1.6). Catalysed by S-adenosylmethionine synthetase: metK (ACMHDP_08505).
  Citrate <=> cis-Aconitate. Citrate <=> cis-Aconitate + H2O (R01325, EC 4.2.1.3). Catalysed by aconitate hydratase A / 2-methylisocitrate dehydratase: acnA (ACMHDP_07660).
  cis-Aconitate <=> Isocitrate. Isocitrate <=> cis-Aconitate + H2O (R01900, EC 4.2.1.3). Catalysed by aconitate hydratase A / 2-methylisocitrate dehydratase: acnA.
  D-Glucose 1-phosphate <=> ADP-glucose. ATP + D-Glucose 1-phosphate <=> Diphosphate + ADP-glucose (R00948, EC 2.7.7.27). Catalysed by glucose-1-phosphate adenylyltransferase: ACMHDP_03835.
  ADP-glucose <=> Amylose. ADP-glucose + Amylose <=> ADP + Amylose (R02421, EC 2.4.1.21). Catalysed by starch synthase: glgA (ACMHDP_03825).
  Prephenate <=> Phenylpyruvate. Prephenate <=> Phenylpyruvate + H2O + CO2 (R01373, EC 4.2.1.51). Catalysed by prephenate dehydratase: pheA (ACMHDP_02410).
  Phenylpyruvate <=> L-Phenylalanine. L-Phenylalanine + 2-Oxoglutarate <=> Phenylpyruvate + L-Glutamate (R00694, EC 2.6.1.9). Catalysed by histidinol-phosphate aminotransferase: hisC.
  L-Arogenate <=> L-Phenylalanine. L-Arogenate <=> L-Phenylalanine + H2O + CO2 (R00691, EC 4.2.1.51). Catalysed by prephenate dehydratase: pheA.
  Presqualene diphosphate <=> 4,4'-Diapophytoene. Presqualene diphosphate <=> 4,4'-Diapophytoene + Diphosphate (R09793, EC 2.5.1.96). Catalysed by 4,4'-diapophytoene synthase: ACMHDP_03035.
  Acyl-carrier protein + Malonyl-CoA <=> Malonyl-[acyl-carrier protein]. Malonyl-CoA + Acyl-carrier protein <=> CoA + Malonyl-[acyl-carrier protein] (R01626, EC 2.3.1.39). Catalysed by [acyl-carrier-protein] S-malonyltransferase: fabD (ACMHDP_00975).
  Acetyl-CoA <=> Malonyl-CoA. ATP + Acetyl-CoA + HCO3- <=> ADP + Orthophosphate + Malonyl-CoA (R00742, EC 6.4.1.2). Catalysed by acetyl-CoA carboxylase carboxyl transferase subunit beta: accD (ACMHDP_01005); acetyl-CoA carboxylase biotin carboxyl carrier protein: accB (ACMHDP_00990).
  Malonyl-CoA <=> Dodecanoyl-[acyl-carrier protein]. Malonyl-CoA + Acetyl-CoA <=> Dodecanoyl-[acyl-carrier protein] (R11671). Catalysed by enoyl-[acyl-carrier protein] reductase I: fabI (ACMHDP_01630); [acyl-carrier-protein] S-malonyltransferase: fabD.
  Pyruvate <=> Phosphoenolpyruvate. ATP + Pyruvate <=> ADP + Phosphoenolpyruvate (R00200, EC 2.7.1.40). Catalysed by pyruvate kinase: pyk (ACMHDP_00035).
  Pyruvate <=> Acetyl-CoA. Pyruvate + CoA + NAD+ <=> Acetyl-CoA + CO2 + NADH + H+ (R00209, EC 1.2.1.104). Catalysed by pyruvate dehydrogenase E1 component subunit alpha: pdhA (ACMHDP_03605); dihydrolipoyl dehydrogenase: lpdA.
  L-Tyrosine <=> 3-(4-Hydroxyphenyl)pyruvate. L-Tyrosine + 2-Oxoglutarate <=> 3-(4-Hydroxyphenyl)pyruvate + L-Glutamate (R00734, EC 2.6.1.9). Catalysed by histidinol-phosphate aminotransferase: hisC.
  Dimethylallyl diphosphate <=> tRNA containing 6-isopentenyladenosine. Dimethylallyl diphosphate + tRNA adenine <=> Diphosphate + tRNA containing 6-isopentenyladenosine (R01122, EC 2.5.1.75). Catalysed by tRNA dimethylallyltransferase: miaA (ACMHDP_05840).
  2-Oxoglutarate <=> Succinyl-CoA. 2-Oxoglutarate + CoA + NAD+ <=> Succinyl-CoA + CO2 + NADH + H+ (R08549, EC 1.2.1.105). Catalysed by dihydrolipoyl dehydrogenase: lpdA.
  L-Glutamate <=> L-Glutamyl 5-phosphate. ATP + L-Glutamate <=> ADP + L-Glutamyl 5-phosphate (R00239, EC 2.7.2.11). Catalysed by glutamate 5-kinase: proB (ACMHDP_09360).
  N-Acetyl-L-glutamate <=> N-Acetyl-L-glutamate 5-phosphate. ATP + N-Acetyl-L-glutamate <=> ADP + N-Acetyl-L-glutamate 5-phosphate (R02649, EC 2.7.2.8). Catalysed by acetylglutamate kinase: argB (ACMHDP_00670).
  L-Serine <=> Pyruvate. L-Serine <=> Pyruvate + Ammonia (R00220, EC 4.3.1.19). Catalysed by threonine dehydratase: ilvA (ACMHDP_01145).
  O-Phospho-L-serine <=> 3-Phosphonooxypyruvate. O-Phospho-L-serine + 2-Oxoglutarate <=> 3-Phosphonooxypyruvate + L-Glutamate (R04173, EC 2.6.1.52). Catalysed by phosphoserine aminotransferase: serC (ACMHDP_06710).
  2-(2'-Methylthio)ethylmalic acid <=> 3-(2'-Methylthio)ethylmalic acid (R08620, EC 4.2.1.170). Catalysed by 3-isopropylmalate/(R)-2-methylmalate dehydratase large subunit: leuC.
  L-Homocysteine <=> L-Methionine. 5-Methyltetrahydropteroyltri-L-glutamate + L-Homocysteine <=> Tetrahydropteroyltri-L-glutamate + L-Methionine (R04405, EC 2.1.1.14). Catalysed by 5-methyltetrahydropteroyltriglutamate--homocysteine methyltransferase: metE (ACMHDP_00645).
  L-Homocysteine <=> L-Methionine. S-Methyl-L-methionine + L-Homocysteine <=> 2 L-Methionine (R11063, EC 2.1.1.10). Catalysed by homocysteine S-methyltransferase: mmuM (ACMHDP_07245).
  2-Phospho-D-glycerate <=> Phosphoenolpyruvate. 2-Phospho-D-glycerate <=> Phosphoenolpyruvate + H2O (R00658, EC 4.2.1.11). Catalysed by enolase 1/2/3: eno (ACMHDP_05005).
  2-Phospho-D-glycerate <=> 3-Phospho-D-glycerate (R01518, EC 5.4.2.12). Catalysed by 2,3-bisphosphoglycerate-independent phosphoglycerate mutase: gpmI (ACMHDP_08135).
  Ammonia <=> L-Glutamine. L-Glutamine + H2O <=> L-Glutamate + Ammonia (R00256, EC 3.5.1.2, 6.3.5.5). Catalysed by carbamoyl-phosphate synthase large subunit: carB; phosphoribosylformylglycinamidine synthase subunit PurQ / glutaminase: purQ (ACMHDP_03660).
  ATP + Glycerol <=> ADP + sn-Glycerol 3-phosphate (R00847, EC 2.7.1.30). Catalysed by glycerol kinase: glpK (ACMHDP_04155).
  ADP <=> ATP. ATP + NDP <=> ADP + Nucleoside triphosphate (R00331, EC 2.7.4.6). Catalysed by nucleoside-diphosphate kinase: ndk (ACMHDP_09135).
  N-Acetyl-L-glutamate 5-semialdehyde <=> N-Acetyl-L-glutamate 5-phosphate. N-Acetyl-L-glutamate 5-semialdehyde + Orthophosphate + NADP+ <=> N-Acetyl-L-glutamate 5-phosphate + NADPH + H+ (R03443, EC 1.2.1.38). Catalysed by N-acetyl-gamma-glutamyl-phosphate reductase: argC (ACMHDP_00660).
  S-Adenosylmethioninamine + Putrescine <=> Spermidine. S-Adenosylmethioninamine + Putrescine <=> 5'-Methylthioadenosine + Spermidine (R01920, EC 2.5.1.16). Catalysed by spermidine synthase: speE (ACMHDP_09860).
  sn-Glycerol 3-phosphate <=> Glycerone phosphate. sn-Glycerol 3-phosphate + Oxygen <=> Glycerone phosphate + Hydrogen peroxide (R00846, EC 1.1.3.21). Catalysed by alpha-glycerophosphate oxidase: glpO (ACMHDP_04150).
  D-Ribulose 5-phosphate <=> D-Xylulose 5-phosphate (R01529, EC 5.1.3.1). Catalysed by ribulose-phosphate 3-epimerase: rpe (ACMHDP_09680).
  D-Fructose 1,6-bisphosphate <=> Glycerone phosphate + D-Glyceraldehyde 3-phosphate (R01068, EC 4.1.2.13). Catalysed by fructose-bisphosphate aldolase, class II: ACMHDP_11345.
  D-Glyceraldehyde 3-phosphate <=> Glycerone phosphate (R01015, EC 5.3.1.1). Catalysed by triosephosphate isomerase (TIM): tpiA (ACMHDP_05010).
  D-Glyceraldehyde 3-phosphate <=> 3-Phospho-D-glyceroyl phosphate. D-Glyceraldehyde 3-phosphate + Orthophosphate + NAD+ <=> 3-Phospho-D-glyceroyl phosphate + NADH + H+ (R01061, EC 1.2.1.12). Catalysed by glyceraldehyde 3-phosphate dehydrogenase (phosphorylating): gap (ACMHDP_05020).
  D-Glyceraldehyde 3-phosphate + D-Fructose 6-phosphate <=> D-Erythrose 4-phosphate + D-Xylulose 5-phosphate. D-Fructose 6-phosphate + D-Glyceraldehyde 3-phosphate <=> D-Erythrose 4-phosphate + D-Xylulose 5-phosphate (R01067, EC 2.2.1.1). Catalysed by transketolase: tkt (ACMHDP_02685).
  D-Glyceraldehyde 3-phosphate + Sedoheptulose 7-phosphate <=> D-Xylulose 5-phosphate + D-Ribose 5-phosphate. Sedoheptulose 7-phosphate + D-Glyceraldehyde 3-phosphate <=> D-Ribose 5-phosphate + D-Xylulose 5-phosphate (R01641, EC 2.2.1.1). Catalysed by transketolase: tkt.
  D-Ribose 5-phosphate <=> D-Ribulose 5-phosphate (R01056, EC 5.3.1.6). Catalysed by ribose 5-phosphate isomerase A: rpiA (ACMHDP_08125).
  2-Oxoadipate <=> Glutaryl-CoA. 2-Oxoadipate + CoA + NAD+ <=> Glutaryl-CoA + CO2 + NADH + H+ (R01933, EC 1.2.1.-). Catalysed by dihydrolipoyl dehydrogenase: lpdA.
  Indole <=> L-Tryptophan. L-Serine + Indole <=> L-Tryptophan + H2O (R00674, EC 4.2.1.20). Catalysed by tryptophan synthase alpha chain: trpA.
  Agmatine <=> Putrescine. Agmatine + H2O <=> Putrescine + Urea (R01157, EC 3.5.3.11). Catalysed by agmatinase: speB (ACMHDP_09865).
  N1-[(S)-3-amino-3-carboxypropyl]agmatine <=> N1-(3-Aminopropyl)agmatine. N1-[(S)-3-amino-3-carboxypropyl]agmatine <=> N1-(3-Aminopropyl)agmatine + CO2 (R13284, EC 4.1.1.127). Catalysed by carboxyaminopropylagmatine decarboxylase: nspC (ACMHDP_09875).
  Isocitrate <=> Oxalosuccinate. Isocitrate + NADP+ <=> Oxalosuccinate + NADPH + H+ (R01899, EC 1.1.1.42). Catalysed by isocitrate dehydrogenase: icd (ACMHDP_07665).
  Oxalosuccinate <=> 2-Oxoglutarate. Oxalosuccinate <=> 2-Oxoglutarate + CO2 (R00268, EC 1.1.1.42). Catalysed by isocitrate dehydrogenase: icd.
  beta-D-Glucose 6-phosphate <=> D-Glucono-1,5-lactone 6-phosphate. beta-D-Glucose 6-phosphate + NADP+ <=> D-Glucono-1,5-lactone 6-phosphate + NADPH + H+ (R02736, EC 1.1.1.363, 1.1.1.49). Catalysed by glucose-6-phosphate 1-dehydrogenase: zwf (ACMHDP_13090).
  6-Phospho-D-gluconate <=> D-Ribulose 5-phosphate. 6-Phospho-D-gluconate + NADP+ <=> D-Ribulose 5-phosphate + CO2 + NADPH + H+ (R01528, EC 1.1.1.44). Catalysed by 6-phosphogluconate dehydrogenase: gndA (ACMHDP_00050).
  6-Phospho-D-gluconate <=> D-Ribulose 5-phosphate. 6-Phospho-D-gluconate + NAD+ <=> D-Ribulose 5-phosphate + CO2 + NADH + H+ (R10221, EC 1.1.1.343). Catalysed by 6-phosphogluconate dehydrogenase: gndA.
  beta-D-Glucose 6-phosphate <=> D-Glucono-1,5-lactone 6-phosphate. beta-D-Glucose 6-phosphate + NAD+ <=> D-Glucono-1,5-lactone 6-phosphate + NADH + H+ (R10907, EC 1.1.1.363). Catalysed by glucose-6-phosphate 1-dehydrogenase: zwf.
  Starch <=> D-Glucose 1-phosphate. Starch + Orthophosphate <=> Amylose + D-Glucose 1-phosphate (R02111, EC 2.4.1.1). Catalysed by glycogen phosphorylase: ACMHDP_03820.
  L-Threonine <=> 2-Oxobutanoate. L-Threonine <=> 2-Oxobutanoate + Ammonia (R00996, EC 4.3.1.19). Catalysed by threonine dehydratase: ilvA.
  Fe-coproporphyrin III <=> Coproporphyrin III. Fe-coproporphyrin III + 2 H+ <=> Coproporphyrin III + Fe2+ (R11329, EC 4.99.1.9). Catalysed by protoporphyrin/coproporphyrin ferrochelatase: hemH.
  Aminofructose 6-phosphate <=> Iminoerythrose 4-phosphate. Aminofructose 6-phosphate + D-Ribose 5-phosphate <=> Iminoerythrose 4-phosphate + Sedoheptulose 7-phosphate (R06590, EC 2.2.1.1). Catalysed by transketolase: tkt.
  IMP <=> 1-(5'-Phosphoribosyl)-5-formamido-4-imidazolecarboxamide. IMP + H2O <=> 1-(5'-Phosphoribosyl)-5-formamido-4-imidazolecarboxamide (R01127, EC 3.5.4.10). Catalysed by phosphoribosylaminoimidazolecarboxamide formyltransferase / IMP cyclohydrolase: purH (ACMHDP_03635).
  IMP <=> Xanthosine 5'-phosphate. IMP + NAD+ + H2O <=> Xanthosine 5'-phosphate + NADH + H+ (R01130, EC 1.1.1.205). Catalysed by IMP dehydrogenase: guaB (ACMHDP_09585).
  Xanthosine 5'-phosphate <=> Xanthine. Xanthosine 5'-phosphate + Diphosphate <=> Xanthine + 5-Phospho-alpha-D-ribose 1-diphosphate (R02142, EC 2.4.2.8). Catalysed by hypoxanthine phosphoribosyltransferase: hpt (ACMHDP_08675).
  Xanthosine 5'-phosphate <=> Xanthosine. Xanthosine 5'-phosphate + H2O <=> Xanthosine + Orthophosphate (R02719, EC 3.1.3.5). Catalysed by 5'-nucleotidase / UDP-sugar diphosphatase: ACMHDP_01830.
  Xanthosine <=> Xanthine. Xanthosine + Orthophosphate <=> Xanthine + alpha-D-Ribose 1-phosphate (R02297, EC 2.4.2.1). Catalysed by purine-nucleoside phosphorylase: ACMHDP_08155; purine-nucleoside phosphorylase: deoD (ACMHDP_08150).
  L-Asparagine <=> L-Aspartate. ATP + L-Aspartate + L-Glutamine + H2O <=> AMP + Diphosphate + L-Asparagine + L-Glutamate (R00578, EC 6.3.5.4). Catalysed by asparagine synthase (glutamine-hydrolysing): asnB (ACMHDP_01225).
  Ethanol <=> Acetaldehyde. Ethanol + NADP+ <=> Acetaldehyde + NADPH + H+ (R00746, EC 1.1.1.2). Catalysed by alcohol dehydrogenase (NADP+): ACMHDP_01885.
  Ethanol <=> Acetaldehyde. Ethanol + NAD+ <=> Acetaldehyde + NADH + H+ (R00754, EC 1.1.1.1). Catalysed by acetaldehyde dehydrogenase / alcohol dehydrogenase: adhE (ACMHDP_10685).
  5-Phosphoribosylamine <=> 5-Phospho-alpha-D-ribose 1-diphosphate. 5-Phosphoribosylamine + Diphosphate + L-Glutamate <=> L-Glutamine + 5-Phospho-alpha-D-ribose 1-diphosphate + H2O (R01072, EC 2.4.2.14). Catalysed by amidophosphoribosyltransferase: purF (ACMHDP_03650).
  Apo-[acyl-carrier protein] <=> Acyl-carrier protein. CoA + Apo-[acyl-carrier protein] <=> Adenosine 3',5'-bisphosphate + Acyl-carrier protein (R01625, EC 2.7.8.7). Catalysed by holo-[acyl-carrier protein] synthase: acpS (ACMHDP_10580).
  5-Phosphoribosylamine <=> 5'-Phosphoribosylglycinamide. ATP + 5-Phosphoribosylamine + Glycine <=> ADP + Orthophosphate + 5'-Phosphoribosylglycinamide (R04144, EC 6.3.4.13). Catalysed by phosphoribosylamine---glycine ligase: purD (ACMHDP_03630).
  5'-Phosphoribosylglycinamide <=> 5'-Phosphoribosyl-N-formylglycinamide. 10-Formyltetrahydrofolate + 5'-Phosphoribosylglycinamide <=> Tetrahydrofolate + 5'-Phosphoribosyl-N-formylglycinamide (R04325, EC 2.1.2.2). Catalysed by phosphoribosylglycinamide formyltransferase 1: purN (ACMHDP_03640).
  5'-Phosphoribosyl-N-formylglycinamide <=> 2-(Formamido)-N1-(5'-phosphoribosyl)acetamidine. ATP + 5'-Phosphoribosyl-N-formylglycinamide + L-Glutamine + H2O <=> ADP + Orthophosphate + 2-(Formamido)-N1-(5'-phosphoribosyl)acetamidine + L-Glutamate (R04463, EC 6.3.5.3). Catalysed by phosphoribosylformylglycinamidine synthase subunit PurS: purS (ACMHDP_03665); phosphoribosylformylglycinamidine synthase subunit PurQ / glutaminase: purQ; phosphoribosylformylglycinamidine synthase subunit PurL: purL (ACMHDP_03655).
  2-(Formamido)-N1-(5'-phosphoribosyl)acetamidine <=> Aminoimidazole ribotide. ATP + 2-(Formamido)-N1-(5'-phosphoribosyl)acetamidine <=> ADP + Orthophosphate + Aminoimidazole ribotide (R04208, EC 6.3.3.1). Catalysed by phosphoribosylformylglycinamidine cyclo-ligase: purM (ACMHDP_03645).
  Aminoimidazole ribotide <=> 5-Carboxyamino-1-(5-phospho-D-ribosyl)imidazole. ATP + Aminoimidazole ribotide + HCO3- <=> ADP + Orthophosphate + 5-Carboxyamino-1-(5-phospho-D-ribosyl)imidazole (R07404, EC 6.3.4.18). Catalysed by 5-(carboxyamino)imidazole ribonucleotide synthase: purK (ACMHDP_03685).
  1-(5-Phospho-D-ribosyl)-5-amino-4-imidazolecarboxylate <=> 1-(5'-Phosphoribosyl)-5-amino-4-(N-succinocarboxamide)-imidazole. ATP + 1-(5-Phospho-D-ribosyl)-5-amino-4-imidazolecarboxylate + L-Aspartate <=> ADP + Orthophosphate + 1-(5'-Phosphoribosyl)-5-amino-4-(N-succinocarboxamide)-imidazole (R04591, EC 6.3.2.6). Catalysed by phosphoribosylaminoimidazole-succinocarboxamide synthase: purC (ACMHDP_03670).
  1-(5'-Phosphoribosyl)-5-amino-4-imidazolecarboxamide <=> 1-(5'-Phosphoribosyl)-5-formamido-4-imidazolecarboxamide. 10-Formyltetrahydrofolate + 1-(5'-Phosphoribosyl)-5-amino-4-imidazolecarboxamide <=> Tetrahydrofolate + 1-(5'-Phosphoribosyl)-5-formamido-4-imidazolecarboxamide (R04560, EC 2.1.2.3). Catalysed by phosphoribosylaminoimidazolecarboxamide formyltransferase / IMP cyclohydrolase: purH.
  N6-Acetyl-LL-2,6-diaminoheptanedioate <=> N-Acetyl-L-2-amino-6-oxopimelate. N6-Acetyl-LL-2,6-diaminoheptanedioate + 2-Oxoglutarate <=> N-Acetyl-L-2-amino-6-oxopimelate + L-Glutamate (R04467, EC 2.6.1.-). Catalysed by aminotransferase: ACMHDP_13170.
  UDP-glucose <=> D-Glucose 1-phosphate. UTP + D-Glucose 1-phosphate <=> Diphosphate + UDP-glucose (R00289, EC 2.7.7.9). Catalysed by UTP--glucose-1-phosphate uridylyltransferase: galU (ACMHDP_04740), galU (ACMHDP_12030).
  D-Fructose <=> D-Fructose 6-phosphate. ATP + D-Fructose <=> ADP + D-Fructose 6-phosphate (R00760, EC 2.7.1.4). Catalysed by fructokinase: scrK (ACMHDP_06810), scrK (ACMHDP_07225).
  Enzyme N6-(dihydrolipoyl)lysine + NAD+ <=> Enzyme N6-(lipoyl)lysine + NADH + H+ (R07618, EC 1.8.1.4). Catalysed by dihydrolipoyl dehydrogenase: lpdA.
  Sinigrin-6-phosphate + H2O <=> Allyl isothiocyanate + Sulfate + D-Glucose 6-phosphate (R13792, EC 3.2.1.86). Catalysed by 6-phospho-beta-glucosidase: ACMHDP_05395, ACMHDP_05555, ACMHDP_12450.

## Other genes on the map
  plsX (ACMHDP_07820): phosphate acyltransferase [K03621; EC 2.3.1.274]

The pathway described above: Biosynthesis of secondary metabolites - Enterococcus saccharolyticus
KEGG pathway esy01110
Class: Pathway map

## Modules complete in this genome
  Valine/isoleucine biosynthesis, pyruvate => valine / 2-oxobutanoate => isoleucine (M00019)
  Cysteine biosynthesis, serine => cysteine (M00021)
  Tryptophan biosynthesis, chorismate => tryptophan (M00023)
  Leucine biosynthesis, 2-oxoisovalerate => 2-oxoisocaproate (M00432)
  dTDP-L-Rha biosynthesis, Glc-1P => dTDP-L-Rha (M00793)
